One subsystem of NT5042 (franciscozorrilla/melanie_screen_GEMs), a genome-scale metabolic model of an organism or community that the file does not name: 3 reactions and 4 genes.
The model file names no subsystems; reactions are grouped by the subsystem or pathway that their identifiers have in BiGG, VMH, KEGG or MetaCyc, so a group may be only a fragment of its pathway.

reaction | equation | compartment | EC | gene rule | PMID
Methylglyoxal synthase | Dihydroxyacetone phosphate → Methylglyoxal + Phosphate | cytosol | 4.2.3.3 | none (spontaneous) | -
Aldose reductase (methylglyoxal) | H+ + Methylglyoxal + Nicotinamide adenine dinucleotide phosphate - reduced → Acetol + Nicotinamide adenine dinucleotide phosphate | cytosol | 1.1.1.- | NC_014334_2_2377 or NC_014334_2_528 or NC_014334_2_650 | -
Lactoylglutathione lyase | Reduced glutathione + Methylglyoxal → (R)-S-Lactoylglutathione | cytosol | 4.4.1.5 | NC_014334_2_1535 | -

Subsystem: Methylglyoxal Metabolism